# Cardiolipin Biosynthesis CL(a-13:0/i-16:0/i-22:0/i-17:0) (SMP0046843, PW047749)

Organism: Homo sapiens
Category: Disease

## Description
Cardiolipin (CL) is an important component of the inner mitochondrial membrane where it constitutes about 20% of the total lipid composition. It is essential for the optimal function of numerous enzymes that are involved in mitochondrial energy metabolism. (Wikipedia) Cardiolipin biosynthesis occurs mainly in the mitochondria, but there also exists an alternative synthesis route for CDP-diacylglycerol that takes place in the endoplasmic reticulum. This second route may supplement this pathway. All membrane-localized enzymes are coloured dark green in the image. First, dihydroxyacetone phosphate (or glycerone phosphate) from glycolysis is used by the cytosolic enzyme glycerol-3-phosphate dehydrogenase [NAD(+)] to synthesize sn-glycerol 3-phosphate. Second, the mitochondrial outer membrane enzyme glycerol-3-phosphate acyltransferase esterifies an acyl-group to the sn-1 position of sn-glycerol 3-phosphate to form 1-acyl-sn-glycerol 3-phosphate (lysophosphatidic acid or LPA). Third, the enzyme 1-acyl-sn-glycerol-3-phosphate acyltransferase converts LPA into phosphatidic acid (PA or 1,2-diacyl-sn-glycerol 3-phosphate) by esterifying an acyl-group to the sn-2 position of the glycerol backbone. PA is then transferred to the inner mitochondrial membrane to continue cardiolipin synthesis. Fourth, magnesium-dependent phosphatidate cytidylyltransferase catalyzes the conversion of PA into CDP-diacylglycerol. Fifth, CDP-diacylglycerol--glycerol-3-phosphate 3-phosphatidyltransferase synthesizes phosphatidylglycerophosphate (PGP). Sixth, phosphatidylglycerophosphatase and protein-tyrosine phosphatase dephosphorylates PGP to form phosphatidylglycerol (PG). Last, cardiolipin synthase catalyzes the synthesis of cardiolipin by transferring a phosphatidyl group from a second CDP-diacylglycerol to PG. It requires a divalent metal cation cofactor. Newly synthesized cardiolipins undergo remodeling, a process carried out by the enzyme tafazzin. A mutated tafazzin gene disrupts this post-synthetic remodeling and causes Barth syndrome (BTHS), an X-linked human disease (PMID: 16973164). BTHS patients seem to lack acyl specificity and consequently, many potential cardiolipin species can exist (PMID: 16226238).

## Steps
1. NADH + Dihydroxyacetone phosphate + Hydrogen Ion => NAD + Glycerol 3-phosphate; enzyme: Glycerol-3-phosphate dehydrogenase [NAD(+)], cytoplasmic (GPD1)
2. Anteisotridecanoyl-CoA + Glycerol 3-phosphate => Coenzyme A + LPA(a-13:0/0:0); enzyme: Glycerol-3-phosphate acyltransferase 1, mitochondrial (GPAM)
3. Isohexadecanoyl-CoA + LPA(a-13:0/0:0) => Coenzyme A + PA(a-13:0/i-16:0); enzyme: 1-acyl-sn-glycerol-3-phosphate acyltransferase epsilon (AGPAT5)
4. Cytidine triphosphate + PA(a-13:0/i-16:0) => CDP-DG(a-13:0/i-16:0) + Pyrophosphate; enzyme: Phosphatidate cytidylyltransferase 2 (CDS2); EC 2.7.7.41
5. CDP-DG(a-13:0/i-16:0) + Glycerol 3-phosphate => Cytidine monophosphate + PGP(a-13:0/i-16:0); enzyme: CDP-diacylglycerol--glycerol-3-phosphate 3-phosphatidyltransferase, mitochondrial (PGS1); EC 2.7.8.5
6. Water + PGP(a-13:0/i-16:0) => Phosphate + PG(a-13:0/i-16:0); enzyme: Phosphatidylglycerophosphatase and protein-tyrosine phosphatase 1 (PTPMT1)
7. CDP-DG(i-22:0/i-17:0) + PG(a-13:0/i-16:0) => Cytidine monophosphate + CL(a-13:0/i-16:0/i-22:0/i-17:0); enzyme: Cardiolipin synthase (CRLS1)

## Linked pathways
Glycolysis via Dihydroxyacetone phosphate

## Proteins
Phosphatidate cytidylyltransferase 2 (CDS2, O95674); Cardiolipin synthase (CRLS1, Q9UJA2); CDP-diacylglycerol--glycerol-3-phosphate 3-phosphatidyltransferase, mitochondrial (PGS1, Q32NB8); Glycerol-3-phosphate acyltransferase 1, mitochondrial (GPAM, Q9HCL2); Glycerol-3-phosphate dehydrogenase [NAD(+)], cytoplasmic (GPD1, P21695); Phosphatidylglycerophosphatase and protein-tyrosine phosphatase 1 (PTPMT1, Q8WUK0); 1-acyl-sn-glycerol-3-phosphate acyltransferase epsilon (AGPAT5, Q9NUQ2)

## Metabolites
Anteisotridecanoyl-CoA; CDP-DG(a-13:0/i-16:0); CDP-DG(i-22:0/i-17:0); CL(a-13:0/i-16:0/i-22:0/i-17:0); Coenzyme A; Cytidine monophosphate; Cytidine triphosphate; Dihydroxyacetone phosphate; Glycerol 3-phosphate; Hydrogen Ion; Isohexadecanoyl-CoA; LPA(a-13:0/0:0); NAD; NADH; PA(a-13:0/i-16:0); PG(a-13:0/i-16:0); PGP(a-13:0/i-16:0); Phosphate; Pyrophosphate; Water

## References
PMID 16678169, PMID 21173190, PMID 22409430, PMID 18238778, PMID 16460752, PMID 24549054, PMID 7772607, PMID 14702039, PMID 17974005